One subsystem of AGORA2 Prevotella disiens JCM 6334, a genome-scale metabolic model of Prevotella disiens JCM 6334, version 2.01: 12 reactions and 8 genes.
Reactions are grouped by the subsystem they have in other AGORA2 strains.

1. 1-Pyrroline-4-hydroxy-2-carboxylate aminohydrolase (decyclizing), EC 3.5.4.22
   1-Pyrroline-4-hydroxy-2-carboxylate + H2O + H+ <-> 2,5-Dioxopentanoate + Ammonium  (cytoplasm)
   Genes: g.208292.CDS.1966

2. 5-deoxyadenosine nuclosidase
   5-Deoxyadenosine + H2O -> 5-deoxyribose + Adenine  (cytoplasm)

3. N-acetylornithine carbamoyltransferase, EC 2.1.3.9
   N(2)-acetyl-L-ornithine + Carbamoyl phosphate -> N-Acetyl-L-citrulline + phosphate  (cytoplasm)
   Genes: g.208292.CDS.355

4. arginine decarboxylase, EC 4.1.1.19
   L-arginine + H+ -> agmatinium(2+) + CO2  (cytoplasm)
   Genes: g.208292.CDS.1250

5. Agmantine deiminase, EC 3.5.3.12
   agmatinium(2+) + H2O -> N-Carbamoylputrescine + Ammonium  (cytoplasm)
   Genes: g.208292.CDS.1749

6. N-Carbamoylputrescine amidase, EC 3.5.1.53
   H2O + 2 H+ + N-Carbamoylputrescine -> CO2 + Ammonium + Putrescine  (cytoplasm)
   Genes: g.208292.CDS.1296

7. L-Erythro-4-Hydroxyglutamate:2-Oxoglutarate Aminotransferase, EC 2.6.1.1
   2-Oxoglutarate + erythro-4-hydroxy-L-glutamate(1-) -> 4-hydroxy-2-oxoglutarate(2-) + L-glutamate  (cytoplasm)
   Genes: g.208292.CDS.337

8. gamma-glutamyl-gamma aminobutyric acid dehydrogenase, EC 1.2.1.-
   gamma-glutamyl-gamma-butyraldehyde + H2O + NADP+ <-> gamma-glutamyl-gamma aminobutyric acid + 2 H+ + NADPH  (cytoplasm)
   Genes: g.208292.CDS.642

9. Gamma-glutamyl-gamma aminobutyric acid dehydrogenase, NAD, EC 1.2.1.-
   gamma-glutamyl-gamma-butyraldehyde + H2O + NAD+ <-> gamma-glutamyl-gamma aminobutyric acid + 2 H+ + NADH  (cytoplasm)
   Genes: g.208292.CDS.642

10. methylthioadenosine nucleosidase, EC 3.2.2.16
   5-Methylthioadenosine + H2O -> 5-Methylthio-D-ribose + Adenine  (cytoplasm)
   Genes: g.208292.CDS.1571 and g.208292.CDS.1571

11. N-succinyl-L-citrulline desuccinylase (spontaneous)
   H2O + N-succinyl-L-citrulline -> L-citrulline + H+ + Succinate  (cytoplasm)

12. putative succinylornthine synthesis (hypothetical reaction)
   Ornithine + Succinate -> H2O + N2-Succinyl-L-ornithine  (cytoplasm)

Genes: g.208292.CDS.1966, g.208292.CDS.355, g.208292.CDS.1749, g.208292.CDS.1250, g.208292.CDS.337, g.208292.CDS.642, g.208292.CDS.1571, g.208292.CDS.1296

Subsystem: Arginine and proline metabolism